One subsystem of iCBI665 (TrinhLab/ctherm-gem), a genome-scale metabolic model of an organism or community that the file does not name: 3 reactions and 2 genes.
The model file names no subsystems; reactions are grouped by the subsystem or pathway that their identifiers have in BiGG, VMH, KEGG or MetaCyc, so a group may be only a fragment of its pathway.

1. 3 aminopropanal NAD plus oxidoreductase, EC 1.2.1, 1.2.1.19, 1.2.1.3
   H2O + NAD + 3-Aminopropanal → NADH + 2 H+ + beta-Alanine  (cytosol_0)
   Genes: CLO1313_RS14795_CDS_1

2. ATP pantothenate 4 phosphotransferase, EC 2.7.1.33, 2.7.1.34
   ATP + Pantetheine → ADP + H+ + Phosphopantetheine  (cytosol_0)
   Genes: CLO1313_RS00905_CDS_1

3. ATP pantothenate 4 phosphotransferase, EC 2.7.1.33
   ATP + N-Pantothenoylcysteine → ADP + H+ + (R)-4'-Phosphopantothenoyl-L-cysteine  (cytosol_0)
   Genes: CLO1313_RS00905_CDS_1

Subsystem: Pantothenate and CoA biosynthesis